One carbon pool by folate in Helicobacter pylori (strain ATCC 700392 / 26695)
Subsystem of Path2Models BMID000000142407, a genome-scale metabolic model of Helicobacter pylori (strain ATCC 700392 / 26695). It holds 9 reactions and 5 genes.
The model assigns no subsystems; reactions are grouped by the KEGG pathway of their KEGG reaction, so a group may be only a fragment of its pathway. Arrows are two-way because the pipeline did not curate directions.

1. 5,10-methylenetetrahydrofolate,NADPH:dUMP C-methyltransferase (MNXR16754_i), EC 2.1.1.148
   H(+) + (6R)-5,10-methylenetetrahydrofolate + dUMP + NADPH <=> dTMP + NADP(+) + (6S)-5,6,7,8-tetrahydrofolate  (intracellular)
   Genes: C694_07940

2. 5,10-methylenetetrahydrofolate:NADP+ oxidoreductase (MNXR3642_i), EC 1.5.1.5
   (6R)-5,10-methylenetetrahydrofolate + NADP(+) <=> (6R)-5,10-methenyltetrahydrofolate + NADPH  (intracellular)
   Genes: C694_02975

3. 5,10-Methenyltetrahydrofolate 5-hydrolase (decyclizing) (MNXR3641_i), EC 3.5.4.9, 6.3.4.3
   H2O + (6R)-5,10-methenyltetrahydrofolate <=> H(+) + 10-formyltetrahydrofolate(2-)  (intracellular)
   Genes: C694_02975

4. 10-Formyltetrahydrofolate amidohydrolase (MNXR2317_i), EC 3.5.1.10
   H2O + 10-formyltetrahydrofolate(2-) <=> H(+) + formate + (6S)-5,6,7,8-tetrahydrofolate  (intracellular)
   Genes: C694_07425

5. 5,10-Methylenetetrahydrofolate:glycine hydroxymethyltransferase (MNXR2619_i), EC 2.1.2.1
   (6R)-5,10-methylenetetrahydrofolate + H2O + glycine <=> L-serine + (6S)-5,6,7,8-tetrahydrofolate  (intracellular)
   Genes: C694_00910

6. 10-Formyltetrahydrofolate:L-methionyl-tRNA N-formyltransferase (MNXR55425_i), EC 2.1.2.9
   (6S)-5,6,7,8-tetrahydrofolate + N-formylmethionyl-tRNA(fMet) <=> 10-formyltetrahydrofolate(2-) + Met-tRNA(Met)  (intracellular)
   Genes: C694_05885

7. 5,10-Methylenetetrahydrofolate:D-alanine 2-hydroxymethyltransferase (MNXR14750_i), EC 2.1.2.7
   D-alanine zwitterion + (6R)-5,10-methylenetetrahydrofolate + H2O <=> 2-methylserine zwitterion + (6S)-5,6,7,8-tetrahydrofolate  (intracellular)
   Genes: C694_00910

8. S-aminomethyldihydrolipoylprotein:(6S)-tetrahydrofolate aminomethyltransferase (ammonia-forming) (MNXR55550_i), EC 2.1.2.10
   NH4(+) + dihydrolipoylprotein + (6R)-5,10-methylenetetrahydrofolate <=> (6S)-5,6,7,8-tetrahydrofolate + S(8)-aminomethyldihydrolipoylprotein  (intracellular)
   Genes: C694_00910

9. 5,10-methylenetetrahydrofolate:NAD+ oxidoreductase (MNXR3643_i), EC 1.5.1.15, 1.5.1.5
   (6R)-5,10-methylenetetrahydrofolate + NAD(+) <=> NADH(2-) + (6R)-5,10-methenyltetrahydrofolate  (intracellular)
   Genes: C694_02975

Genes: C694_07940, C694_00910, C694_07425, C694_02975, C694_05885